Cardiolipin Biosynthesis CL(i-14:0/i-15:0/i-17:0/19:0) (PW599289)

Organism: Bos taurus
Category: Metabolic
Propagated by homology from PW450348

Description:
Cardiolipin (CL) is an important component of the inner mitochondrial membrane where it constitutes about 20% of the total lipid composition. It is essential for the optimal function of numerous enzymes that are involved in mitochondrial energy metabolism (Wikipedia). Cardiolipin biosynthesis occurs mainly in the mitochondria, but there also exists an alternative synthesis route for CDP-diacylglycerol that takes place in the endoplasmic reticulum. This second route may supplement this pathway. All membrane-localized enzymes are coloured dark green in the image. First, dihydroxyacetone phosphate (or glycerone phosphate) from glycolysis is used by the cytosolic enzyme glycerol-3-phosphate dehydrogenase [NAD(+)] to synthesize sn-glycerol 3-phosphate. Second, the mitochondrial outer membrane enzyme glycerol-3-phosphate acyltransferase esterifies an acyl-group to the sn-1 position of sn-glycerol 3-phosphate to form 1-acyl-sn-glycerol 3-phosphate (lysophosphatidic acid or LPA). Third, the enzyme 1-acyl-sn-glycerol-3-phosphate acyltransferase converts LPA into phosphatidic acid (PA or 1,2-diacyl-sn-glycerol 3-phosphate) by esterifying an acyl-group to the sn-2 position of the glycerol backbone. PA is then transferred to the inner mitochondrial membrane to continue cardiolipin synthesis. Fourth, magnesium-dependent phosphatidate cytidylyltransferase catalyzes the conversion of PA into CDP-diacylglycerol. Fifth, CDP-diacylglycerol--glycerol-3-phosphate 3-phosphatidyltransferase synthesizes phosphatidylglycerophosphate (PGP). Sixth, phosphatidylglycerophosphatase and protein-tyrosine phosphatase dephosphorylates PGP to form phosphatidylglycerol (PG). Last, cardiolipin synthase catalyzes the synthesis of cardiolipin by transferring a phosphatidyl group from a second CDP-diacylglycerol to PG. It requires a divalent metal cation cofactor.

Proteins:
Glycerol-3-phosphate dehydrogenase [NAD(+)], cytoplasmic (GPD1, Q5EA88); Glycerol-3-phosphate dehydrogenase [NAD(+)], cytoplasmic (GPD1, Q2HJE6); Phosphatidate cytidylyltransferase 2 (CDS2, A0JNC1); CDP-diacylglycerol--glycerol-3-phosphate 3-phosphatidyltransferase, mitochondrial (PGS1, Q2KJ28); Glycerol-3-phosphate acyltransferase; 1-Acyl-sn-glycerol-3-phosphate acyltransferase epsilon; Phosphatidylglycerophosphatase and protein-tyrosine phosphatase 1; Cardiolipin synthase

Genes in the diagram:
GPAM, AGPAT4, PTPMT1, CRLS1

Metabolites:
CDP-DG(i-14:0/i-15:0); Coenzyme A; Cytidine monophosphate; Cytidine triphosphate; Dihydroxyacetone phosphate; Glycerol 3-phosphate; Hydrogen Ion; Isopentadecanoyl-CoA; Isotetradecanoyl-CoA; LysoPA(i-14:0/0:0); NAD; NADH; PA(i-14:0/i-15:0); PG(16:0/16:0); PGP(i-14:0/i-15:0); Phosphate; Pyrophosphate; Water

Reactions among these elements:
1. Dihydroxyacetone phosphate + NADH => Glycerol 3-phosphate + NAD; catalyst: Glycerol-3-phosphate dehydrogenase [NAD(+)], cytoplasmic (GPD1)
2. Isotetradecanoyl-CoA + Glycerol 3-phosphate => Coenzyme A + LysoPA(i-14:0/0:0); catalyst: Glycerol-3-phosphate acyltransferase
3. LysoPA(i-14:0/0:0) + Isopentadecanoyl-CoA => PA(i-14:0/i-15:0) + Coenzyme A; catalyst: 1-Acyl-sn-glycerol-3-phosphate acyltransferase epsilon
4. Cytidine triphosphate + PA(i-14:0/i-15:0) => Pyrophosphate + CDP-DG(i-14:0/i-15:0); catalyst: Phosphatidate cytidylyltransferase 2
5. CDP-DG(i-14:0/i-15:0) + Glycerol 3-phosphate => PGP(i-14:0/i-15:0) + Cytidine monophosphate; catalyst: CDP-diacylglycerol--glycerol-3-phosphate 3-phosphatidyltransferase, mitochondrial